A KEGG organism pathway
Organism: Chlamydia muridarum Nigg CM972 (Prokaryotes > Bacteria > Chlamydiota > Chlamydia)
Projected from a reference pathway through KEGG orthologs, so not all of it need apply to this organism.

[Reaction sequence 1]
Step 1: L-Glutamate <=> L-Glutamyl-tRNA(Glu). tRNA(Glu) + L-Glutamate + ATP <=> L-Glutamyl-tRNA(Glu) + Diphosphate + AMP (R05578, EC 6.1.1.17). Catalysed by glutamyl-tRNA synthetase: Y015_03840.
Step 2: L-Glutamyl-tRNA(Glu) <=> (S)-4-Amino-5-oxopentanoate. L-Glutamyl-tRNA(Glu) + NADPH + H+ <=> (S)-4-Amino-5-oxopentanoate + tRNA(Glu) + NADP+ (R04109, EC 1.2.1.70). Catalysed by glutamyl-tRNA reductase: Y015_00170.
Step 3: (S)-4-Amino-5-oxopentanoate <=> 5-Aminolevulinate. 5-Aminolevulinate <=> (S)-4-Amino-5-oxopentanoate (R02272, EC 5.4.3.8). Catalysed by glutamate-1-semialdehyde 2,1-aminomutase: Y015_02540.
Step 4: 5-Aminolevulinate <=> Porphobilinogen. 2 5-Aminolevulinate <=> Porphobilinogen + 2 H2O (R00036, EC 4.2.1.24). Catalysed by porphobilinogen synthase: Y015_00005.
Step 5: Porphobilinogen <=> Hydroxymethylbilane. 4 Porphobilinogen + H2O <=> Hydroxymethylbilane + 4 Ammonia (R00084, EC 2.5.1.61). Catalysed by hydroxymethylbilane synthase: Y015_03010.
Step 6: Hydroxymethylbilane <=> Uroporphyrinogen III. Hydroxymethylbilane <=> Uroporphyrinogen III + H2O (R03165, EC 4.2.1.75). Catalysed by uroporphyrinogen-III synthase: Y015_03770.
Step 7: Uroporphyrinogen III <=> Coproporphyrinogen III. Uroporphyrinogen III <=> Coproporphyrinogen III + 4 CO2 (R03197, EC 4.1.1.37). Catalysed by uroporphyrinogen decarboxylase: Y015_00665.
Step 8: Coproporphyrinogen III <=> Protoporphyrinogen IX. Coproporphyrinogen III + 2 S-Adenosyl-L-methionine <=> Protoporphyrinogen IX + 2 CO2 + 2 L-Methionine + 2 5'-Deoxyadenosine (R06895, EC 1.3.98.3). Catalysed by oxygen-independent coproporphyrinogen III oxidase: Y015_00660.
Step 9: Protoporphyrinogen IX <=> Protoporphyrin. Protoporphyrinogen IX + 3 Oxygen <=> Protoporphyrin + 3 Hydrogen peroxide (R03222, EC 1.3.3.4). Catalysed by protoporphyrinogen/coproporphyrinogen III oxidase: Y015_00655.
Step 10: Protoporphyrin <=> Heme. Protoporphyrin + Fe2+ <=> Heme + 2 H+ (R00310, EC 4.98.1.1). Catalysed by protoporphyrin/coproporphyrin ferrochelatase: Y015_04085.

[Reaction sequence 2]
Step 1: Phosphoenolpyruvate + D-Erythrose 4-phosphate <=> 2-Dehydro-3-deoxy-D-arabino-heptonate 7-phosphate. Phosphoenolpyruvate + D-Erythrose 4-phosphate + H2O <=> 2-Dehydro-3-deoxy-D-arabino-heptonate 7-phosphate + Orthophosphate (R01826, EC 2.5.1.54). Catalysed by 3-deoxy-7-phosphoheptulonate synthase: Y015_03470.
Step 2: 2-Dehydro-3-deoxy-D-arabino-heptonate 7-phosphate <=> 3-Dehydroquinate. 2-Dehydro-3-deoxy-D-arabino-heptonate 7-phosphate <=> 3-Dehydroquinate + Orthophosphate (R03083, EC 4.2.3.4). Catalysed by 3-dehydroquinate synthase: Y015_03405.
Step 3: 3-Dehydroquinate <=> 3-Dehydroshikimate. 3-Dehydroquinate <=> 3-Dehydroshikimate + H2O (R03084, EC 4.2.1.10). Catalysed by 3-dehydroquinate dehydratase / shikimate dehydrogenase: Y015_03410.
Step 4: 3-Dehydroshikimate <=> Shikimate. Shikimate + NADP+ <=> 3-Dehydroshikimate + NADPH + H+ (R02413, EC 1.1.1.25). Catalysed by 3-dehydroquinate dehydratase / shikimate dehydrogenase: Y015_03410.
Step 5: Shikimate <=> Shikimate 3-phosphate. ATP + Shikimate <=> ADP + Shikimate 3-phosphate (R02412, EC 2.7.1.71). Catalysed by shikimate kinase: Y015_03395.
Step 6: Shikimate 3-phosphate <=> 5-O-(1-Carboxyvinyl)-3-phosphoshikimate. Phosphoenolpyruvate + Shikimate 3-phosphate <=> Orthophosphate + 5-O-(1-Carboxyvinyl)-3-phosphoshikimate (R03460, EC 2.5.1.19). Catalysed by 3-phosphoshikimate 1-carboxyvinyltransferase: Y015_03390.
Step 7: 5-O-(1-Carboxyvinyl)-3-phosphoshikimate <=> Chorismate. 5-O-(1-Carboxyvinyl)-3-phosphoshikimate <=> Chorismate + Orthophosphate (R01714, EC 4.2.3.5). Catalysed by chorismate synthase: Y015_03400.

[Reaction sequence 3 (genes listed for only part of it)]
Step 1: GTP <=> 2,5-Diamino-6-(5-phospho-D-ribosylamino)pyrimidin-4(3H)-one. GTP + 4 H2O <=> Formate + 2,5-Diamino-6-(5-phospho-D-ribosylamino)pyrimidin-4(3H)-one + 2 Orthophosphate (R00425, EC 3.5.4.25). Catalysed by 3,4-dihydroxy 2-butanone 4-phosphate synthase / GTP cyclohydrolase II: Y015_00555.
Step 2: 2,5-Diamino-6-(5-phospho-D-ribosylamino)pyrimidin-4(3H)-one <=> 5-Amino-6-(5'-phosphoribosylamino)uracil. 2,5-Diamino-6-(5-phospho-D-ribosylamino)pyrimidin-4(3H)-one + H2O <=> 5-Amino-6-(5'-phosphoribosylamino)uracil + Ammonia (R03459, EC 3.5.4.26). Catalysed by diaminohydroxyphosphoribosylaminopyrimidine deaminase / 5-amino-6-(5-phosphoribosylamino)uracil reductase: Y015_00550.
Step 3: 5-Amino-6-(5'-phosphoribosylamino)uracil <=> 5-Amino-6-(5'-phospho-D-ribitylamino)uracil. 5-Amino-6-(5'-phospho-D-ribitylamino)uracil + NADP+ <=> 5-Amino-6-(5'-phosphoribosylamino)uracil + NADPH + H+ (R03458, EC 1.1.1.193). Catalysed by diaminohydroxyphosphoribosylaminopyrimidine deaminase / 5-amino-6-(5-phosphoribosylamino)uracil reductase: Y015_00550.
Step 4: 5-Amino-6-(5'-phospho-D-ribitylamino)uracil <=> 5-Amino-6-(1-D-ribitylamino)uracil. Reaction R07280. No gene is listed for this step.
Step 5: New starting compound: D-Ribulose 5-phosphate <=> L-3,4-Dihydroxybutan-2-one 4-phosphate. D-Ribulose 5-phosphate <=> L-3,4-Dihydroxybutan-2-one 4-phosphate + Formate (R07281, EC 4.1.99.12). Catalysed by 3,4-dihydroxy 2-butanone 4-phosphate synthase / GTP cyclohydrolase II: Y015_00555.
Step 6: 5-Amino-6-(1-D-ribitylamino)uracil + L-3,4-Dihydroxybutan-2-one 4-phosphate <=> 6,7-Dimethyl-8-(D-ribityl)lumazine. 5-Amino-6-(1-D-ribitylamino)uracil + L-3,4-Dihydroxybutan-2-one 4-phosphate <=> 6,7-Dimethyl-8-(D-ribityl)lumazine + 2 H2O + Orthophosphate (R04457, EC 2.5.1.78). Catalysed by 6,7-dimethyl-8-ribityllumazine synthase: Y015_00560.
Step 7: 6,7-Dimethyl-8-(D-ribityl)lumazine <=> Riboflavin. 2 6,7-Dimethyl-8-(D-ribityl)lumazine <=> Riboflavin + 5-Amino-6-(1-D-ribitylamino)uracil (R00066, EC 2.5.1.9). Catalysed by riboflavin synthase: Y015_03600.
Step 8: Riboflavin <=> FMN. ATP + Riboflavin <=> ADP + FMN (R00549, EC 2.7.1.26). Catalysed by riboflavin kinase / FMN adenylyltransferase: Y015_01910.
Step 9: FMN <=> FAD. ATP + FMN <=> Diphosphate + FAD (R00161, EC 2.7.7.2). Catalysed by riboflavin kinase / FMN adenylyltransferase: Y015_01910.

[Reaction sequence 4 (genes listed for only part of it)]
Step 1: D-Glyceraldehyde 3-phosphate + Pyruvate <=> 1-Deoxy-D-xylulose 5-phosphate. Pyruvate + D-Glyceraldehyde 3-phosphate <=> 1-Deoxy-D-xylulose 5-phosphate + CO2 (R05636, EC 2.2.1.7). Catalysed by 1-deoxy-D-xylulose-5-phosphate synthase: Y015_03205.
Step 2: 1-Deoxy-D-xylulose 5-phosphate <=> 2-C-Methyl-D-erythritol 4-phosphate. 2-C-Methyl-D-erythritol 4-phosphate + NADP+ <=> 1-Deoxy-D-xylulose 5-phosphate + NADPH + H+ (R05688, EC 1.1.1.267). Catalysed by 1-deoxy-D-xylulose-5-phosphate reductoisomerase: Y015_01805.
Step 3: 2-C-Methyl-D-erythritol 4-phosphate <=> 4-(Cytidine 5'-diphospho)-2-C-methyl-D-erythritol. 2-C-Methyl-D-erythritol 4-phosphate + CTP <=> 4-(Cytidine 5'-diphospho)-2-C-methyl-D-erythritol + Diphosphate (R05633, EC 2.7.7.60). Catalysed by 2-C-methyl-D-erythritol 4-phosphate cytidylyltransferase: Y015_03935.
Step 4: 4-(Cytidine 5'-diphospho)-2-C-methyl-D-erythritol <=> 2-Phospho-4-(cytidine 5'-diphospho)-2-C-methyl-D-erythritol. 4-(Cytidine 5'-diphospho)-2-C-methyl-D-erythritol + ATP <=> 2-Phospho-4-(cytidine 5'-diphospho)-2-C-methyl-D-erythritol + ADP (R05634, EC 2.7.1.148). Catalysed by 4-diphosphocytidyl-2-C-methyl-D-erythritol kinase: Y015_00990.
Step 5: 2-Phospho-4-(cytidine 5'-diphospho)-2-C-methyl-D-erythritol <=> 2-C-Methyl-D-erythritol 2,4-cyclodiphosphate. 2-Phospho-4-(cytidine 5'-diphospho)-2-C-methyl-D-erythritol <=> 2-C-Methyl-D-erythritol 2,4-cyclodiphosphate + CMP (R05637, EC 4.6.1.12). Catalysed by 2-C-methyl-D-erythritol 2,4-cyclodiphosphate synthase: Y015_03775.
Step 6: 2-C-Methyl-D-erythritol 2,4-cyclodiphosphate <=> 1-Hydroxy-2-methyl-2-butenyl 4-diphosphate. 2-C-Methyl-D-erythritol 2,4-cyclodiphosphate + 2 Reduced ferredoxin <=> 1-Hydroxy-2-methyl-2-butenyl 4-diphosphate + H2O + 2 Oxidized ferredoxin (R08689, EC 1.17.7.1). Catalysed by (E)-4-hydroxy-3-methylbut-2-enyl-diphosphate synthase: Y015_01715. Alternatively: 1-Hydroxy-2-methyl-2-butenyl 4-diphosphate + H2O + Oxidized flavodoxin <=> 2-C-Methyl-D-erythritol 2,4-cyclodiphosphate + Reduced flavodoxin (R10859, EC 1.17.7.3). Catalysed by (E)-4-hydroxy-3-methylbut-2-enyl-diphosphate synthase: Y015_01715.
Step 7: 1-Hydroxy-2-methyl-2-butenyl 4-diphosphate <=> Isopentenyl diphosphate. 1-Hydroxy-2-methyl-2-butenyl 4-diphosphate + 2 Reduced ferredoxin + 2 H+ <=> Isopentenyl diphosphate + 2 Oxidized ferredoxin + H2O (R05884, EC 1.17.7.4). Catalysed by 4-hydroxy-3-methylbut-2-en-1-yl diphosphate reductase: Y015_01305.
Step 8: Isopentenyl diphosphate <=> Dimethylallyl diphosphate. Reaction R01123. No gene is listed for this step.

[Reaction sequence 5 (genes listed for only part of it)]
Step 1: L-Aspartate <=> 4-Phospho-L-aspartate. ATP + L-Aspartate <=> ADP + 4-Phospho-L-aspartate (R00480, EC 2.7.2.4). Catalysed by aspartate kinase: Y015_03370.
Step 2: 4-Phospho-L-aspartate <=> L-Aspartate 4-semialdehyde. L-Aspartate 4-semialdehyde + Orthophosphate + NADP+ <=> 4-Phospho-L-aspartate + NADPH + H+ (R02291, EC 1.2.1.11). Catalysed by aspartate-semialdehyde dehydrogenase: Y015_03375.
Step 3: L-Aspartate 4-semialdehyde <=> (2S,4S)-4-Hydroxy-2,3,4,5-tetrahydrodipicolinate. L-Aspartate 4-semialdehyde + Pyruvate <=> (2S,4S)-4-Hydroxy-2,3,4,5-tetrahydrodipicolinate + H2O (R10147, EC 4.3.3.7). Catalysed by 4-hydroxy-tetrahydrodipicolinate synthase: Y015_03365.
Step 4: (2S,4S)-4-Hydroxy-2,3,4,5-tetrahydrodipicolinate <=> 2,3,4,5-Tetrahydrodipicolinate. 2,3,4,5-Tetrahydrodipicolinate + NAD+ + H2O <=> (2S,4S)-4-Hydroxy-2,3,4,5-tetrahydrodipicolinate + NADH + H+ (R04198, EC 1.17.1.8). Catalysed by 4-hydroxy-tetrahydrodipicolinate reductase: Y015_03380. Alternatively: 2,3,4,5-Tetrahydrodipicolinate + NADP+ + H2O <=> (2S,4S)-4-Hydroxy-2,3,4,5-tetrahydrodipicolinate + NADPH + H+ (R04199, EC 1.17.1.8). Catalysed by 4-hydroxy-tetrahydrodipicolinate reductase: Y015_03380.
Step 5: 2,3,4,5-Tetrahydrodipicolinate <=> LL-2,6-Diaminoheptanedioate. LL-2,6-Diaminoheptanedioate + 2-Oxoglutarate <=> 2,3,4,5-Tetrahydrodipicolinate + L-Glutamate + H2O (R07613, EC 2.6.1.83). Catalysed by LL-diaminopimelate aminotransferase: Y015_03520.
Step 6: LL-2,6-Diaminoheptanedioate <=> meso-2,6-Diaminoheptanedioate (R02735, EC 5.1.1.7). Catalysed by diaminopimelate epimerase: Y015_03755.
Step 7: meso-2,6-Diaminoheptanedioate <=> L-Lysine. Reaction R00451. No gene is listed for this step.

[Reaction sequence 6 (genes listed for only part of it)]
Step 1: D-Glucose 1-phosphate <=> ADP-glucose. ATP + D-Glucose 1-phosphate <=> Diphosphate + ADP-glucose (R00948, EC 2.7.7.27). Catalysed by glucose-1-phosphate adenylyltransferase: Y015_04105.
Step 2: ADP-glucose <=> Amylose. ADP-glucose + Amylose <=> ADP + Amylose (R02421, EC 2.4.1.21). Catalysed by starch synthase: Y015_00955.
Step 3: Amylose <=> Starch (R02110, EC 2.4.1.18). Catalysed by 1,4-alpha-glucan branching enzyme: Y015_01350.
Step 4: Starch <=> Maltodextrin. Starch + n H2O <=> (n+1) Maltodextrin (R11261, EC 3.2.1.68). Catalysed by isoamylase: Y015_01630.
Step 5: Maltodextrin <=> 1-alpha-D-[(1->4)-alpha-D-Glucosyl](n-1)-alpha-D-glucopyranoside. Reaction R01824. No gene is listed for this step.
Step 6: 1-alpha-D-[(1->4)-alpha-D-Glucosyl](n-1)-alpha-D-glucopyranoside <=> alpha,alpha-Trehalose. Reaction R11256. No gene is listed for this step.

[Reaction sequence 7]
Step 1: Dimethylallyl diphosphate + Isopentenyl diphosphate <=> Geranyl diphosphate. Dimethylallyl diphosphate + Isopentenyl diphosphate <=> Diphosphate + Geranyl diphosphate (R01658, EC 2.5.1.1). Catalysed by geranylgeranyl diphosphate synthase, type II: Y015_04875.
Step 2: Geranyl diphosphate + Isopentenyl diphosphate <=> trans,trans-Farnesyl diphosphate. Geranyl diphosphate + Isopentenyl diphosphate <=> Diphosphate + trans,trans-Farnesyl diphosphate (R02003, EC 2.5.1.10). Catalysed by geranylgeranyl diphosphate synthase, type II: Y015_04875.
Step 3: trans,trans-Farnesyl diphosphate + Isopentenyl diphosphate <=> Geranylgeranyl diphosphate. trans,trans-Farnesyl diphosphate + Isopentenyl diphosphate <=> Diphosphate + Geranylgeranyl diphosphate (R02061, EC 2.5.1.29). Catalysed by geranylgeranyl diphosphate synthase, type II: Y015_04875.

[Further reactions]
trans-Anhydromevalonate 5-phosphate <=> Isopentenyl phosphate. trans-Anhydromevalonate 5-phosphate <=> Isopentenyl phosphate + CO2 (R12895, EC 4.1.1.126). Catalysed by flavin prenyltransferase: Y015_02600.
Glycine <=> L-Serine. 5,10-Methylenetetrahydrofolate + Glycine + H2O <=> Tetrahydrofolate + L-Serine (R00945, EC 2.1.2.1). Catalysed by glycine hydroxymethyltransferase: Y015_03765.
Glycine <=> Ammonia. Glycine + Tetrahydrofolate + NAD+ <=> 5,10-Methylenetetrahydrofolate + Ammonia + CO2 + NADH + H+ (R01221, EC 1.4.1.27). Catalysed by dihydrolipoyl dehydrogenase: Y015_04485; glycine cleavage system H protein: Y015_02920.
Demethylmenaquinol <=> Menaquinol. Demethylmenaquinol + S-Adenosyl-L-methionine <=> Menaquinol + S-Adenosyl-L-homocysteine (R09736, EC 2.1.1.163). Catalysed by demethylmenaquinone methyltransferase / 2-methoxy-6-polyprenyl-1,4-benzoquinol methylase: Y015_03745.
4-Hydroxybenzoate + all-trans-Polyprenyl diphosphate <=> 4-Hydroxy-3-polyprenylbenzoate. all-trans-Polyprenyl diphosphate + 4-Hydroxybenzoate <=> 4-Hydroxy-3-polyprenylbenzoate + Diphosphate (R05000, EC 2.5.1.39). Catalysed by 4-hydroxybenzoate polyprenyltransferase: ubiA (Y015_02595).
4-Hydroxy-3-polyprenylbenzoate <=> 2-Polyprenylphenol. 2-Polyprenylphenol + CO2 <=> 4-Hydroxy-3-polyprenylbenzoate (R04985, EC 4.1.1.98). Catalysed by flavin prenyltransferase: Y015_02600.
2-Methoxy-6-all-trans-polyprenyl-1,4-benzoquinol <=> 5-Methoxy-2-methyl-3-(all-trans-polyprenyl)benzene-1,4-diol. S-Adenosyl-L-methionine + 2-Methoxy-6-all-trans-polyprenyl-1,4-benzoquinol <=> S-Adenosyl-L-homocysteine + 5-Methoxy-2-methyl-3-(all-trans-polyprenyl)benzene-1,4-diol (R09737, EC 2.1.1.201). Catalysed by demethylmenaquinone methyltransferase / 2-methoxy-6-polyprenyl-1,4-benzoquinol methylase: Y015_03745.
D-Mannose 6-phosphate <=> D-Mannose 1-phosphate (R01818, EC 5.4.2.8). Catalysed by phosphomannomutase: Y015_02990.
Anthraniloyl-CoA <=> 2-Methylquinolin-4-ol. Anthraniloyl-CoA + 2 Malonyl-CoA <=> 2-Methylquinolin-4-ol + 3 CO2 + 3 CoA (R12049, EC 2.3.1.-). Catalysed by acyl carrier protein: Y015_02685.
(S)-Malate <=> Oxaloacetate. (S)-Malate + NAD+ <=> Oxaloacetate + NADH + H+ (R00342, EC 1.1.1.37). Catalysed by malate dehydrogenase: Y015_03440.
Phenylpyruvate <=> L-Phenylalanine. L-Phenylalanine + 2-Oxoglutarate <=> Phenylpyruvate + L-Glutamate (R00694, EC 2.6.1.1). Catalysed by aspartate aminotransferase: Y015_00030.
trans,trans-Farnesyl diphosphate <=> di-trans,poly-cis-Undecaprenyl diphosphate. trans,trans-Farnesyl diphosphate + 8 Isopentenyl diphosphate <=> di-trans,poly-cis-Undecaprenyl diphosphate + 8 Diphosphate (R06447, EC 2.5.1.31). Catalysed by undecaprenyl diphosphate synthase: Y015_03870.
Acyl-carrier protein + Malonyl-CoA <=> Malonyl-[acyl-carrier protein]. Malonyl-CoA + Acyl-carrier protein <=> CoA + Malonyl-[acyl-carrier protein] (R01626, EC 2.3.1.39). Catalysed by [acyl-carrier-protein] S-malonyltransferase: Y015_02695.
Acetyl-CoA <=> Malonyl-CoA. ATP + Acetyl-CoA + HCO3- <=> ADP + Orthophosphate + Malonyl-CoA (R00742, EC 6.4.1.2). Catalysed by acetyl-CoA carboxylase, biotin carboxylase subunit: Y015_02070; acetyl-CoA carboxylase carboxyl transferase subunit alpha: Y015_02830; acetyl-CoA carboxylase carboxyl transferase subunit beta: Y015_02980; acetyl-CoA carboxylase biotin carboxyl carrier protein: Y015_02065.
Malonyl-CoA <=> Dodecanoyl-[acyl-carrier protein]. Malonyl-CoA + Acetyl-CoA <=> Dodecanoyl-[acyl-carrier protein] (R11671). Catalysed by 3-oxoacyl-[acyl-carrier protein] reductase: Y015_02690; enoyl-[acyl-carrier protein] reductase I: Y015_01965; [acyl-carrier-protein] S-malonyltransferase: Y015_02695.
L-Aspartate <=> Oxaloacetate. L-Aspartate + 2-Oxoglutarate <=> Oxaloacetate + L-Glutamate (R00355, EC 2.6.1.1). Catalysed by aspartate aminotransferase: Y015_00030.
Pyruvate <=> Phosphoenolpyruvate. ATP + Pyruvate <=> ADP + Phosphoenolpyruvate (R00200, EC 2.7.1.40). Catalysed by pyruvate kinase: Y015_03210.
Pyruvate <=> Acetyl-CoA. Pyruvate + CoA + NAD+ <=> Acetyl-CoA + CO2 + NADH + H+ (R00209, EC 1.2.1.104). Catalysed by pyruvate dehydrogenase E1 component subunit alpha: Y015_02730; pyruvate dehydrogenase E1 component subunit beta: Y015_02735; dihydrolipoyl dehydrogenase: Y015_04485; pyruvate dehydrogenase E2 component (dihydrolipoyllysine-residue acetyltransferase): Y015_02740.
Oxaloacetate <=> Phosphoenolpyruvate. GTP + Oxaloacetate <=> GDP + Phosphoenolpyruvate + CO2 (R00431, EC 4.1.1.32). Catalysed by phosphoenolpyruvate carboxykinase (GTP): Y015_00445.
Oxaloacetate <=> Phosphoenolpyruvate. ITP + Oxaloacetate <=> IDP + Phosphoenolpyruvate + CO2 (R00726, EC 4.1.1.32). Catalysed by phosphoenolpyruvate carboxykinase (GTP): Y015_00445.
4-Coumarate <=> 4-Hydroxystyrene. 4-Coumarate <=> 4-Hydroxystyrene + CO2 (R02952, EC 4.1.1.102). Catalysed by flavin prenyltransferase: Y015_02600.
L-Tyrosine <=> 3-(4-Hydroxyphenyl)pyruvate. L-Tyrosine + 2-Oxoglutarate <=> 3-(4-Hydroxyphenyl)pyruvate + L-Glutamate (R00734, EC 2.6.1.1). Catalysed by aspartate aminotransferase: Y015_00030.
Dimethylallyl diphosphate <=> tRNA containing 6-isopentenyladenosine. Dimethylallyl diphosphate + tRNA adenine <=> Diphosphate + tRNA containing 6-isopentenyladenosine (R01122, EC 2.5.1.75). Catalysed by tRNA dimethylallyltransferase: Y015_00785.
Dimethylallyl diphosphate <=> 1-Hydroxy-2-methyl-2-butenyl 4-diphosphate. Dimethylallyl diphosphate + 2 Oxidized ferredoxin + H2O <=> 1-Hydroxy-2-methyl-2-butenyl 4-diphosphate + 2 Reduced ferredoxin + 2 H+ (R08210, EC 1.17.7.4). Catalysed by 4-hydroxy-3-methylbut-2-en-1-yl diphosphate reductase: Y015_01305.
3-[(1-Carboxyvinyl)oxy]benzoate <=> 6-Amino-6-deoxyfutalosine. S-Adenosyl-L-methionine + 3-[(1-Carboxyvinyl)oxy]benzoate + H2O <=> 6-Amino-6-deoxyfutalosine + L-Methionine + HCO3- (R10667, EC 2.5.1.120). Catalysed by aminodeoxyfutalosine synthase: Y015_03735.
Dehypoxanthine futalosine <=> Cyclic dehypoxanthine futalosine. Dehypoxanthine futalosine + S-Adenosyl-L-methionine <=> Cyclic dehypoxanthine futalosine + 5'-Deoxyadenosine + L-Methionine (R08588, EC 1.21.98.1). Catalysed by cyclic dehypoxanthinyl futalosine synthase: Y015_00790.
L-Valine <=> 3-Methyl-2-oxobutanoic acid. L-Valine + H2O + NAD+ <=> 3-Methyl-2-oxobutanoic acid + Ammonia + NADH + H+ (R01434, EC 1.4.1.9). Catalysed by leucine dehydrogenase: Y015_00825.
L-Isoleucine <=> (S)-3-Methyl-2-oxopentanoic acid. L-Isoleucine + NAD+ + H2O <=> (S)-3-Methyl-2-oxopentanoic acid + Ammonia + NADH + H+ (R02196, EC 1.4.1.9). Catalysed by leucine dehydrogenase: Y015_00825.
2-Oxoglutarate <=> Succinyl-CoA. 2-Oxoglutarate + CoA + NAD+ <=> Succinyl-CoA + CO2 + NADH + H+ (R08549, EC 1.2.1.105). Catalysed by 2-oxoglutarate dehydrogenase E1 component: Y015_01700; dihydrolipoyl dehydrogenase: Y015_04485; 2-oxoglutarate dehydrogenase E2 component (dihydrolipoamide succinyltransferase): Y015_01705, Y015_03575.
Uroporphyrinogen I <=> Coproporphyrinogen I. Uroporphyrinogen I <=> Coproporphyrinogen I + 4 CO2 (R04972, EC 4.1.1.37). Catalysed by uroporphyrinogen decarboxylase: Y015_00665.
Coproporphyrinogen III <=> Coproporphyrin III. Coproporphyrinogen III + 3 Oxygen <=> Coproporphyrin III + 3 Hydrogen peroxide (R04178, EC 1.3.3.15). Catalysed by protoporphyrinogen/coproporphyrinogen III oxidase: Y015_00655.
3-Phospho-D-glycerate <=> 3-Phospho-D-glyceroyl phosphate. ATP + 3-Phospho-D-glycerate <=> ADP + 3-Phospho-D-glyceroyl phosphate (R01512, EC 2.7.2.3). Catalysed by phosphoglycerate kinase: pgk (Y015_00355).
2-Phospho-D-glycerate <=> Phosphoenolpyruvate. 2-Phospho-D-glycerate <=> Phosphoenolpyruvate + H2O (R00658, EC 4.2.1.11). Catalysed by enolase 1/2/3: Y015_04640.
2-Phospho-D-glycerate <=> 3-Phospho-D-glycerate (R01518, EC 5.4.2.11). Catalysed by 2,3-bisphosphoglycerate-dependent phosphoglycerate mutase: Y015_00510.
CDP-diacylglycerol <=> Phosphatidylserine. CDP-diacylglycerol + L-Serine <=> CMP + Phosphatidylserine (R01800, EC 2.7.8.8). Catalysed by CDP-diacylglycerol---serine O-phosphatidyltransferase: Y015_01120.
Phosphatidylserine <=> Phosphatidylethanolamine. Phosphatidylserine <=> Phosphatidylethanolamine + CO2 (R02055, EC 4.1.1.65). Catalysed by phosphatidylserine decarboxylase: Y015_00385.
Phosphatidate <=> CDP-diacylglycerol. CTP + Phosphatidate <=> Diphosphate + CDP-diacylglycerol (R01799, EC 2.7.7.41). Catalysed by phosphatidate cytidylyltransferase: Y015_03875.
Phosphatidate <=> 1-Acyl-sn-glycerol 3-phosphate. Phosphatidate + CoA <=> 1-Acyl-sn-glycerol 3-phosphate + Acyl-CoA (R02241, EC 2.3.1.51). Catalysed by 1-acyl-sn-glycerol-3-phosphate acyltransferase: Y015_00835, Y015_03885.
ADP <=> ATP. ATP + NDP <=> ADP + Nucleoside triphosphate (R00331, EC 2.7.4.6). Catalysed by nucleoside-diphosphate kinase: ndk (Y015_04170).
sn-Glycerol 3-phosphate <=> Glycerone phosphate. sn-Glycerol 3-phosphate + NAD+ <=> Glycerone phosphate + NADH + H+ (R00842, EC 1.1.1.94). Catalysed by glycerol-3-phosphate dehydrogenase (NAD(P)+): Y015_00465.
sn-Glycerol 3-phosphate <=> Glycerone phosphate. sn-Glycerol 3-phosphate + NADP+ <=> Glycerone phosphate + NADPH + H+ (R00844, EC 1.1.1.94). Catalysed by glycerol-3-phosphate dehydrogenase (NAD(P)+): Y015_00465.
D-Ribulose 5-phosphate <=> D-Xylulose 5-phosphate (R01529, EC 5.1.3.1). Catalysed by ribulose-phosphate 3-epimerase: Y015_02055.
2-Polyprenyl-6-methoxy-1,4-benzoquinone <=> 2-Polyprenyl-3-methyl-6-methoxy-1,4-benzoquinone. 2-Polyprenyl-6-methoxy-1,4-benzoquinone + S-Adenosyl-L-methionine <=> 2-Polyprenyl-3-methyl-6-methoxy-1,4-benzoquinone + S-Adenosyl-L-homocysteine (R08774). Catalysed by demethylmenaquinone methyltransferase / 2-methoxy-6-polyprenyl-1,4-benzoquinol methylase: Y015_03745.
D-Fructose 6-phosphate <=> D-Fructose 1,6-bisphosphate. ATP + D-Fructose 6-phosphate <=> ADP + D-Fructose 1,6-bisphosphate (R00756, EC 2.7.1.11). Catalysed by 6-phosphofructokinase 1: Y015_02500.
D-Fructose 1,6-bisphosphate <=> Glycerone phosphate + D-Glyceraldehyde 3-phosphate (R01068, EC 4.1.2.13). Catalysed by fructose-bisphosphate aldolase, class I: Y015_02570.
D-Glyceraldehyde 3-phosphate <=> Glycerone phosphate (R01015, EC 5.3.1.1). Catalysed by triosephosphate isomerase (TIM): Y015_03185.
D-Glyceraldehyde 3-phosphate <=> 3-Phospho-D-glyceroyl phosphate. D-Glyceraldehyde 3-phosphate + Orthophosphate + NAD+ <=> 3-Phospho-D-glyceroyl phosphate + NADH + H+ (R01061, EC 1.2.1.12). Catalysed by glyceraldehyde 3-phosphate dehydrogenase (phosphorylating): Y015_04200.
D-Glyceraldehyde 3-phosphate + D-Fructose 6-phosphate <=> D-Erythrose 4-phosphate + D-Xylulose 5-phosphate. D-Fructose 6-phosphate + D-Glyceraldehyde 3-phosphate <=> D-Erythrose 4-phosphate + D-Xylulose 5-phosphate (R01067, EC 2.2.1.1). Catalysed by transketolase: Y015_00700.
D-Glyceraldehyde 3-phosphate + Sedoheptulose 7-phosphate <=> D-Xylulose 5-phosphate + D-Ribose 5-phosphate. Sedoheptulose 7-phosphate + D-Glyceraldehyde 3-phosphate <=> D-Ribose 5-phosphate + D-Xylulose 5-phosphate (R01641, EC 2.2.1.1). Catalysed by transketolase: Y015_00700.
D-Ribose 5-phosphate <=> D-Ribulose 5-phosphate (R01056, EC 5.3.1.6). Catalysed by ribose 5-phosphate isomerase A: Y015_02555.
D-Glyceraldehyde 3-phosphate + Sedoheptulose 7-phosphate <=> D-Erythrose 4-phosphate + D-Fructose 6-phosphate. Sedoheptulose 7-phosphate + D-Glyceraldehyde 3-phosphate <=> D-Erythrose 4-phosphate + D-Fructose 6-phosphate (R08575, EC 2.2.1.2). Catalysed by transaldolase: Y015_03085.
D-Fructose 6-phosphate <=> D-Fructose 1,6-bisphosphate. Diphosphate + D-Fructose 6-phosphate <=> Orthophosphate + D-Fructose 1,6-bisphosphate (R00764, EC 2.7.1.90). Catalysed by diphosphate-dependent phosphofructokinase: Y015_02510.
2-Oxoadipate <=> Glutaryl-CoA. 2-Oxoadipate + CoA + NAD+ <=> Glutaryl-CoA + CO2 + NADH + H+ (R01933, EC 1.2.1.-). Catalysed by dihydrolipoyl dehydrogenase: Y015_04485; 2-oxoglutarate dehydrogenase E2 component (dihydrolipoamide succinyltransferase): Y015_01705, Y015_03575.
L-Arginine <=> Agmatine. L-Arginine <=> Agmatine + CO2 (R00566, EC 4.1.1.19). Catalysed by arginine decarboxylase: Y015_03425.
(S)-Malate <=> Fumarate. (S)-Malate <=> Fumarate + H2O (R01082, EC 4.2.1.2). Catalysed by fumarate hydratase, class II: fumC (Y015_01285).
alpha-D-Glucose 6-phosphate <=> beta-D-Glucose 6-phosphate (R02739, EC 5.3.1.9). Catalysed by glucose-6-phosphate isomerase: pgi (Y015_03450).
beta-D-Glucose 6-phosphate <=> D-Glucono-1,5-lactone 6-phosphate. beta-D-Glucose 6-phosphate + NADP+ <=> D-Glucono-1,5-lactone 6-phosphate + NADPH + H+ (R02736, EC 1.1.1.363, 1.1.1.49). Catalysed by glucose-6-phosphate 1-dehydrogenase: Y015_02395.
D-Glucono-1,5-lactone 6-phosphate <=> 6-Phospho-D-gluconate. D-Glucono-1,5-lactone 6-phosphate + H2O <=> 6-Phospho-D-gluconate (R02035, EC 3.1.1.31). Catalysed by 6-phosphogluconolactonase: Y015_02400.
6-Phospho-D-gluconate <=> D-Ribulose 5-phosphate. 6-Phospho-D-gluconate + NADP+ <=> D-Ribulose 5-phosphate + CO2 + NADPH + H+ (R01528, EC 1.1.1.44). Catalysed by 6-phosphogluconate dehydrogenase: Y015_01750.
6-Phospho-D-gluconate <=> D-Ribulose 5-phosphate. 6-Phospho-D-gluconate + NAD+ <=> D-Ribulose 5-phosphate + CO2 + NADH + H+ (R10221, EC 1.1.1.343). Catalysed by 6-phosphogluconate dehydrogenase: Y015_01750.
beta-D-Glucose 6-phosphate <=> D-Glucono-1,5-lactone 6-phosphate. beta-D-Glucose 6-phosphate + NAD+ <=> D-Glucono-1,5-lactone 6-phosphate + NADH + H+ (R10907, EC 1.1.1.363). Catalysed by glucose-6-phosphate 1-dehydrogenase: Y015_02395.
alpha-D-Glucose 6-phosphate <=> beta-D-Fructose 6-phosphate (R02740, EC 5.3.1.9). Catalysed by glucose-6-phosphate isomerase: pgi.
alpha-D-Glucose 6-phosphate <=> D-Fructose 6-phosphate (R13199, EC 5.3.1.9). Catalysed by glucose-6-phosphate isomerase: pgi.
D-Glucose 6-phosphate <=> D-Fructose 6-phosphate (R00771, EC 5.3.1.9). Catalysed by glucose-6-phosphate isomerase: pgi.
Starch <=> D-Glucose 1-phosphate. Starch + Orthophosphate <=> Amylose + D-Glucose 1-phosphate (R02111, EC 2.4.1.1). Catalysed by glycogen phosphorylase: Y015_02745; 4-alpha-glucanotransferase: Y015_01880.
Succinate <=> Succinyl-CoA. ATP + Succinate + CoA <=> ADP + Orthophosphate + Succinyl-CoA (R00405, EC 6.2.1.5). Catalysed by succinyl-CoA synthetase alpha subunit: Y015_01100; succinyl-CoA synthetase beta subunit: sucC (Y015_01095).
Succinate <=> Fumarate. Quinone + Succinate <=> Hydroquinone + Fumarate (R02164, EC 1.3.5.1). Catalysed by succinate dehydrogenase flavoprotein subunit: Y015_04670; succinate dehydrogenase iron-sulfur subunit: sdhB (Y015_04665); succinate dehydrogenase cytochrome b subunit: Y015_04675.
Fe-coproporphyrin III <=> Coproporphyrin III. Fe-coproporphyrin III + 2 H+ <=> Coproporphyrin III + Fe2+ (R11329, EC 4.99.1.9). Catalysed by protoporphyrin/coproporphyrin ferrochelatase: Y015_04085.
Aminofructose 6-phosphate <=> Iminoerythrose 4-phosphate. Aminofructose 6-phosphate + D-Ribose 5-phosphate <=> Iminoerythrose 4-phosphate + Sedoheptulose 7-phosphate (R06590, EC 2.2.1.1). Catalysed by transketolase: Y015_00700.
AMP <=> ADP. ATP + AMP <=> 2 ADP (R00127, EC 2.7.4.3). Catalysed by adenylate kinase: Y015_02090.
IMP <=> Xanthosine 5'-phosphate. IMP + NAD+ + H2O <=> Xanthosine 5'-phosphate + NADH + H+ (R01130, EC 1.1.1.205). Catalysed by IMP dehydrogenase: Y015_02310.
Xanthosine 5'-phosphate <=> Xanthosine. Xanthosine 5'-phosphate + H2O <=> Xanthosine + Orthophosphate (R02719, EC 3.1.3.5). Catalysed by 5'/3'-nucleotidase: Y015_02590.
L-Leucine <=> 4-Methyl-2-oxopentanoate. L-Leucine + H2O + NAD+ <=> 4-Methyl-2-oxopentanoate + Ammonia + NADH + H+ (R01088, EC 1.4.1.9). Catalysed by leucine dehydrogenase: Y015_00825.
Apo-[acyl-carrier protein] <=> Acyl-carrier protein. CoA + Apo-[acyl-carrier protein] <=> Adenosine 3',5'-bisphosphate + Acyl-carrier protein (R01625, EC 2.7.8.7). Catalysed by holo-[acyl-carrier protein] synthase: Y015_01945.
2-Octaprenyl-6-methoxy-1,4-benzoquinone <=> 2-Octaprenyl-3-methyl-6-methoxy-1,4-benzoquinone. 2-Octaprenyl-6-methoxy-1,4-benzoquinone + S-Adenosyl-L-methionine <=> 2-Octaprenyl-3-methyl-6-methoxy-1,4-benzoquinone + S-Adenosyl-L-homocysteine (R04990). Catalysed by demethylmenaquinone methyltransferase / 2-methoxy-6-polyprenyl-1,4-benzoquinol methylase: Y015_03745.
(S)-3-Methyl-2-oxopentanoic acid + Enzyme N6-(lipoyl)lysine <=> [Dihydrolipoyllysine-residue (2-methylpropanoyl)transferase] S-(2-methylbutanoyl)dihydrolipoyllysine + CO2 (R04225, EC 1.2.4.4). Catalysed by 2-oxoisovalerate dehydrogenase E1 component: Y015_03255.
Enzyme N6-(dihydrolipoyl)lysine + NAD+ <=> Enzyme N6-(lipoyl)lysine + NADH + H+ (R07618, EC 1.8.1.4). Catalysed by dihydrolipoyl dehydrogenase: Y015_04485.

[Other genes on the map]
Y015_01035: glycerol-3-phosphate acyltransferase [K03621; EC 2.3.1.274]

This pathway is Biosynthesis of secondary metabolites - Chlamydia muridarum Nigg CM972.
KEGG pathway cmur01110
Class: Pathway map

[Modules complete in this genome]
Shikimate pathway, phosphoenolpyruvate + erythrose-4P => chorismate (M00022)
Heme biosynthesis, plants and bacteria, glutamate => heme (M00121)

[Related pathways]
Glycolysis / Gluconeogenesis; Citrate cycle (TCA cycle); Pentose phosphate pathway; Ubiquinone and other terpenoid-quinone biosynthesis; Purine metabolism; Alanine, aspartate and glutamate metabolism; Glycine, serine and threonine metabolism; Monobactam biosynthesis; Cysteine and methionine metabolism; Valine, leucine and isoleucine degradation; Valine, leucine and isoleucine biosynthesis; Lysine biosynthesis; Phenylalanine, tyrosine and tryptophan biosynthesis; Starch and sucrose metabolism; Glycerophospholipid metabolism; Glyoxylate and dicarboxylate metabolism; Riboflavin metabolism; Pantothenate and CoA biosynthesis; Porphyrin metabolism; Terpenoid backbone biosynthesis
